# Cardiolipin Biosynthesis CL(18:1(9Z)/18:1(9Z)/20:3(11Z,14Z,17Z)/20:5(5Z,8Z,11Z,14Z,17Z)) (SMP0292132)

Organism: Mus musculus
Category: Metabolite Pathway / Metabolic

## Summary
Cardiolipin (CL) is an important component of the inner mitochondrial membrane where it constitutes about 20% of the total lipid composition. It is essential for the optimal function of numerous enzymes that are involved in mitochondrial energy metabolism (Wikipedia). Cardiolipin biosynthesis occurs mainly in the mitochondria, but there also exists an alternative synthesis route for CDP-diacylglycerol that takes place in the endoplasmic reticulum. This second route may supplement this pathway. All membrane-localized enzymes are coloured dark green in the image. First, dihydroxyacetone phosphate (or glycerone phosphate) from glycolysis is used by the cytosolic enzyme glycerol-3-phosphate dehydrogenase [NAD(+)] to synthesize sn-glycerol 3-phosphate. Second, the mitochondrial outer membrane enzyme glycerol-3-phosphate acyltransferase esterifies an acyl-group to the sn-1 position of sn-glycerol 3-phosphate to form 1-acyl-sn-glycerol 3-phosphate (lysophosphatidic acid or LPA). Third, the enzyme 1-acyl-sn-glycerol-3-phosphate acyltransferase converts LPA into phosphatidic acid (PA or 1,2-diacyl-sn-glycerol 3-phosphate) by esterifying an acyl-group to the sn-2 position of the glycerol backbone. PA is then transferred to the inner mitochondrial membrane to continue cardiolipin synthesis. Fourth, magnesium-dependent phosphatidate cytidylyltransferase catalyzes the conversion of PA into CDP-diacylglycerol. Fifth, CDP-diacylglycerol--glycerol-3-phosphate 3-phosphatidyltransferase synthesizes phosphatidylglycerophosphate (PGP). Sixth, phosphatidylglycerophosphatase and protein-tyrosine phosphatase dephosphorylates PGP to form phosphatidylglycerol (PG). Last, cardiolipin synthase catalyzes the synthesis of cardiolipin by transferring a phosphatidyl group from a second CDP-diacylglycerol to PG. It requires a divalent metal cation cofactor.

## Reactions among these elements
1. Dihydroxyacetone phosphate + NADH => Glycerol 3-phosphate + NAD; catalysed by Glycerol-3-phosphate dehydrogenase [NAD(+)], cytoplasmic (Gpd1)
2. Oleoyl-CoA + Glycerol 3-phosphate => Coenzyme A + LysoPA(18:1(9Z)/0:0); catalysed by Glycerol-3-phosphate acyltransferase (Gpam), glycerol-3-phosphate acyltransferase
3. LysoPA(18:1(9Z)/0:0) + Oleoyl-CoA => PA(18:1(9Z)/18:1(9Z)) + Coenzyme A; catalysed by 1-Acyl-sn-glycerol-3-phosphate acyltransferase epsilon (Agpat5)
4. Cytidine triphosphate + PA(18:1(9Z)/18:1(9Z)) => Pyrophosphate + CDP-DG(18:1(9Z)/18:1(9Z)); catalysed by Phosphatidate cytidylyltransferase 2 (Cds2)
5. CDP-DG(18:1(9Z)/18:1(9Z)) + Glycerol 3-phosphate => PGP(18:1(9Z)/18:1(9Z)) + Cytidine monophosphate; catalysed by CDP-diacylglycerol--glycerol-3-phosphate 3-phosphatidyltransferase, mitochondrial (Pgs1)

## Proteins
Glycerol-3-phosphate dehydrogenase [NAD(+)], cytoplasmic (Gpd1, P13707); Glycerol-3-phosphate dehydrogenase [NAD(+)], cytoplasmic (Gpd1, Q5DTS5); 1-Acyl-sn-glycerol-3-phosphate acyltransferase epsilon (Agpat5, Q9D1E8); 1-acyl-sn-glycerol-3-phosphate acyltransferase epsilon (Agpat5, Q8CGN6); Phosphatidate cytidylyltransferase 2 (Cds2, Q99L43); Phosphatidate cytidylyltransferase 2 (Cds2, Q6NSU1); CDP-diacylglycerol--glycerol-3-phosphate 3-phosphatidyltransferase, mitochondrial (Pgs1, Q8BHF7); CDP-diacylglycerol--glycerol-3-phosphate 3-phosphatidyltransferase, mitochondrial (Pgs1, Q8R4R7); Phosphatidylglycerophosphatase and protein-tyrosine phosphatase 1 (Ptpmt1, Q66GT5); Phosphatidylglycerophosphatase and protein-tyrosine phosphatase 1 (Ptpmt1, Q9D622); Glycerol-3-phosphate acyltransferase; Cardiolipin synthase

## Genes in the diagram
Gpam, Crls1

## Metabolites
CDP-DG(18:1(9Z)/18:1(9Z)); Coenzyme A; Cytidine monophosphate; Cytidine triphosphate; Dihydroxyacetone phosphate; Glycerol 3-phosphate; Hydrogen Ion; LysoPA(18:1(9Z)/0:0); NAD; NADH; Oleoyl-CoA; PA(18:1(9Z)/18:1(9Z)); PG(16:0/16:0); PGP(18:1(9Z)/18:1(9Z)); Phosphate; Pyrophosphate; Water

## References
PMID 3027100, PMID 3755721, PMID 3015943, PMID 1721057, PMID 16682971, PMID 16141072